Organism: Homo sapiens
Category: Metabolic

Description
A triglyceride (TG, triacylglycerol, TAG, or triacylglyceride) is an ester derived from glycerol and three fatty acids. Triglycerides are the main constituents of body fat in humans and other animals, as well as vegetable fat. They are also present in the blood to enable the bidirectional transference of adipose fat and blood glucose from the liver, and are a major component of human skin oils. (Wikipedia) De novo biosynthesis of triglycerides is also known as the phosphatidic acid pathway, and it is mainly associated with the liver and adipose tissue. All membrane-localized enzymes are coloured dark green in the image. First, dihydroxyacetone phosphate (or glycerone phosphate) from glycolysis is used by the cytosolic enzyme glycerol-3-phosphate dehydrogenase [NAD(+)] to synthesize sn-glycerol 3-phosphate. Second, the mitochondrial outer membrane enzyme glycerol-3-phosphate acyltransferase esterifies an acyl-group to the sn-1 position of sn-glycerol 3-phosphate to form 1-acyl-sn-glycerol 3-phosphate (lysophosphatidic acid or LPA). The next three steps are localized to the endoplasmic reticulum membrane. The enzyme 1-acyl-sn-glycerol-3-phosphate acyltransferase converts LPA into phosphatidic acid (1,2-diacyl-sn-glycerol 3-phosphate) by esterifying an acyl-group to the sn-2 position of the glycerol backbone. Next, magnesium-dependent phosphatidate phosphatase catalyzes the conversion of phosphatidic acid into diacylglycerol. Last, the enzyme diacylglycerol O-acyltransferase synthesizes triacylglycerol from diacylglycerol and a fatty acyl-CoA.

Reactions
1. NADH + Dihydroxyacetone phosphate + Hydrogen Ion => NAD + Glycerol 3-phosphate; enzyme: Glycerol-3-phosphate dehydrogenase [NAD(+)], cytoplasmic (GPD1)
2. Anteisoheneicosanoyl-CoA + Glycerol 3-phosphate => Coenzyme A + LPA(a-21:0/0:0); enzyme: Glycerol-3-phosphate acyltransferase 1, mitochondrial (GPAM)
3. LPA(a-21:0/0:0) + Isoeicosanoyl-CoA => Coenzyme A + PA(a-21:0/i-20:0); enzyme: 1-acyl-sn-glycerol-3-phosphate acyltransferase alpha (AGPAT1)
4. Water + PA(a-21:0/i-20:0) => DG(a-21:0/i-20:0/0:0) + Phosphate; enzyme: Phosphatidate phosphatase LPIN1 (LPIN1)
5. DG(a-21:0/i-20:0/0:0) + Isooctadecanoyl-CoA => Coenzyme A + TG(a-21:0/i-20:0/i-18:0); enzyme: Diacylglycerol O-acyltransferase 1 (DGAT1)

Linked pathways
Glycolysis via Dihydroxyacetone phosphate

Proteins
Glycerol-3-phosphate acyltransferase 1, mitochondrial (GPAM, Q9HCL2); Glycerol-3-phosphate dehydrogenase [NAD(+)], cytoplasmic (GPD1, P21695); 1-acyl-sn-glycerol-3-phosphate acyltransferase alpha (AGPAT1, Q99943); Diacylglycerol O-acyltransferase 1 (DGAT1, O75907); Phosphatidate phosphatase LPIN1 (LPIN1, Q14693)

Metabolites
Anteisoheneicosanoyl-CoA; Coenzyme A; DG(a-21:0/i-20:0/0:0); Dihydroxyacetone phosphate; Glycerol 3-phosphate; Hydrogen Ion; Isoeicosanoyl-CoA; Isooctadecanoyl-CoA; LPA(a-21:0/0:0); NAD; NADH; PA(a-21:0/i-20:0); Phosphate; TG(a-21:0/i-20:0/i-18:0); Water

References
PMID 18238778, PMID 21873652, PMID 16214399, PMID 8944226, PMID 24549054, PMID 7772607, PMID 14702039, PMID 17974005

Pathway: De Novo Triacylglycerol Biosynthesis TG(a-21:0/i-20:0/i-18:0) (SMP0038642, PW039546)